A KEGG organism pathway
Organism: Chlamydia trachomatis A/HAR-13 (Prokaryotes > Bacteria > Chlamydiota > Chlamydia)
Projected from a reference pathway through KEGG orthologs, so not all of it need apply to this organism.

Interactions and regulation (reference wiring, genes placed by orthology):
  D-Glucose 6-phosphate is linked to uhpC (relation type not given).
  Acetoacetate is linked to atoS (relation type not given).
  atoS activates atoC by phosphorylation.

Genes:
  htrA (CTA_0897): DO serine protease [K04771; EC 3.4.21.107]
  fliA (CTA_0066): FliA [K02405]
  dnaA_1 (CTA_0272): DnaA [K02313]
  dnaA_2 (CTA_0297): DnaA [K02313]
  uhpC (CTA_0594): sugar phosphate permease [K07783]
  atoS (CTA_0511): AtoS [K07710; EC 2.7.13.3]
  atoC (CTA_0512): 2-component regulatory system-ATPase [K07714]
  rpoN (CTA_0662): RpoN [K03092]
  cydA (CTA_0014): cytochrome d ubiquinol oxidase subunit I [K00425; EC 7.1.1.7]
  cydB (CTA_0015): cytochrome d ubiquinol oxidase subunit II [K00426; EC 7.1.1.7]

Name of this pathway: Two-component system - Chlamydia trachomatis A/HAR-13
KEGG pathway cta02020
Class: Environmental Information Processing > Signal transduction
